Achromobacter xylosoxidans GCA_001298795.1 (cristalzucsd/Achromobacter_xylosoxidans): Cysteine Metabolism
Organism: Achromobacter xylosoxidans
13 reactions and 32 genes.
The model file names no subsystems; reactions are grouped by the subsystem or pathway that their identifiers have in BiGG, VMH, KEGG or MetaCyc, so a group may be only a fragment of its pathway.

1. Sulfate adenyltransferase, EC 2.7.7.4
   ATP + H2O + Sulfate + GTP → Phosphate + GDP + Diphosphate + Adenosine 5'-phosphosulfate  (cytoplasm)
   Genes: G_CUJ29071__46__1 and G_CUJ29098__46__1

2. Adenylyl-sulfate kinase, EC 2.7.1.25
   ATP + Adenosine 5'-phosphosulfate → H+ + ADP + 3'-Phosphoadenylyl sulfate  (cytoplasm)

3. Phosphoadenylyl-sulfate reductase (thioredoxin), EC 1.8.4.8
   3'-Phosphoadenylyl sulfate + Reduced thioredoxin → 2 H+ + Sulfite + Oxidized thioredoxin + Adenosine 3',5'-bisphosphate  (cytoplasm)
   Genes: (G_CUJ29044__46__1 and G_CUJ73446__46__1) or G_CUI29954__46__1

4. 3',5'-bisphosphate nucleotidase, EC 3.1.3.7, 3.1.3.97
   Adenosine 3',5'-bisphosphate + H2O → Phosphate + AMP  (cytoplasm)

5. Sulfite reductase (NADPH2), EC 1.8.1.2
   5 H+ + Sulfite + 3 NADPH → Hydrogen sulfide + 3 NADP+ + 3 H2O  (cytoplasm)
   Genes: G_CUJ55587__46__1

6. Cysteine synthase, EC 2.5.1.47, 2.5.1.65
   Hydrogen sulfide + O-Acetyl-L-serine → Acetate + H+ + L-Cysteine  (cytoplasm)
   Genes: G_CUJ28681__46__1

7. Cysteine Desulfhydrase, EC 4.4.1.28, 4.4.1.8, 4.4.1.1
   L-Cysteine + H2O → Ammonium + Hydrogen sulfide + Pyruvate  (cytoplasm)
   Genes: G_CUJ00243__46__1 or G_CUI41047__46__1 or G_CUI38754__46__1 or G_CUJ76510__46__1

8. Cysteine transaminase, EC 2.6.1.3, 2.6.1.1
   2-Oxoglutarate + L-Cysteine → L-Glutamate + Mercaptopyruvate  (cytoplasm)
   Genes: G_CUI79534__46__1 or G_CUJ50276__46__1 or G_CUJ36192__46__1 or G_CUI44345__46__1 or G_CUI41183__46__1 or G_CUI41183__46__1 or G_CUI45636__46__1 or G_CUI53706__46__1 or G_CUI60275__46__1 or G_CUI64773__46__1 or G_CUJ43634__46__1 or G_CUJ43634__46__1 or G_CUJ57188__46__1 or G_CUJ76433__46__1

9. 3-mercaptopyruvate sulfurtransferase, EC 2.8.1.2
   Hydrogen cyanide + Mercaptopyruvate → Thiocyanate + H+ + Pyruvate  (cytoplasm)
   Genes: G_CUJ77080__46__1

10. Phosphoadenylyl-sulfate reductase (glutaredoxin), EC 1.8.4.8
   Glutaredoxin (reduced) + 3'-Phosphoadenylyl sulfate → 2 H+ + Sulfite + Adenosine 3',5'-bisphosphate + Glutaredoxin (oxidized)  (cytoplasm)
   Genes: (G_CUJ29044__46__1 and G_CUJ56635__46__1) or (G_CUJ55738__46__1 and G_CUJ29044__46__1)

11. Serine O-acetyltransferase, EC 2.3.1.30
   L-Serine + Acetyl-CoA ⇌ O-Acetyl-L-serine + CoA  (cytoplasm)
   Genes: G_CUI67332__46__1

12. Alanyl aminopeptidase (cys-gly), EC 3.4.11.2, 3.4.13.18, 3.4.11.23, 3.4.11.1, 3.4.13.-
   Cys Gly + H2O → L-Cysteine + Glycine  (cytoplasm)
   Genes: G_CUJ25337__46__1 or G_CUJ54143__46__1 or G_CUJ75631__46__1 or G_CUJ75088__46__1

13. D-cysteine desulfhydrase, EC 4.4.1.15
   D-Cysteine + H2O → Ammonium + Hydrogen sulfide + Pyruvate  (cytoplasm)
   Genes: G_CUJ26941__46__1